iEcun (maureencarey/paradigm): Glutathione metabolism
Organism: an organism or community that the file does not name
3 reactions.
The model file names no subsystems; reactions are grouped by the subsystem or pathway that their identifiers have in BiGG, VMH, KEGG or MetaCyc, so a group may be only a fragment of its pathway.

- Reduced glutathione + H2O -> Cys Gly + L-Glutamate in the cytoplasm. Glutathione hydralase (periplasmic) (EC 3.4.19.13), no gene assigned. Rhea 28808, 28810; KEGG R00494; MetaNetX MNXR100136.
- 2 Reduced glutathione + Hydrogen peroxide -> Oxidized glutathione + 2 H2O in the cytoplasm. Glutathione peridoxase (EC 1.11.1.9), no gene assigned. Rhea 16836, 16834; KEGG R00274; MetaNetX MNXR100446.
- 2 Reduced glutathione + Hydrogen peroxide -> Oxidized glutathione + 2 H2O in the extracellular. Glutathione peroxidase (EC 1.11.1.9), no gene assigned. Rhea 16836, 16834; KEGG R00274; MetaNetX MNXR100446.